Sulfur metabolism in Bacillus cereus BAG1O 1
Subsystem of AGORA2 Bacillus cereus BAG1O 1, a genome-scale metabolic model of Bacillus cereus BAG1O 1, version 2.01. It holds 12 reactions and 29 genes.

reaction | equation | compartment | EC | gene rule | PMID
S-Alkyl-L-cysteine S-oxide alkyl-sulfenate-lyase | S-Alkyl-L-cysteine S-oxide ⇌ 2-aminoacrylic acid + Alkyl sulfenate | cytosol | - | IC7_RS06515 or IC7_RS09730 or WP_001201901.1 or IC7_RS00710 or WP_000122287.1 or WP_000666961.1 | -
Adenosine phosphosulfate reductase (Menaquinol) | Menaquinol 8 + Phosphoadenosine phosphosulfate → 2 H+ + Menaquinone 8 + adenosine 3,5-bismonophosphate(4-) + Sulfite | cytosol | 1.8.4.8 | 1053167.3.1356_12.peg | -
Sulfite reductase (ferredoxin) | 3 Oxidized ferredoxin + 3 H2O + Hydrogen sulfide ⇌ 3 Reduced ferredoxin + 2 H+ + Sulfite | cytosol | 1.8.7.1 | IC7_RS19300 | -
sulfite reductase (NADPH2) | 5 H+ + 3 NADPH + Sulfite → 3 H2O + Hydrogen sulfide + 3 NADP+ | cytosol | 1.8.1.2 | 1053167.3.5500_15.peg | -
Thiosulfate thiol sulfurtransferase | 2 Reduced glutathione + thiosulfate(2-) ⇌ Oxidized glutathione + Hydrogen sulfide + Sulfite | cytosol | - | WP_000439920.1 or WP_001020756.1 or IC7_RS07175 or WP_000973751.1 or IC7_RS07350 | -
thiol-containing-reductant:hydroperoxide oxidoreductase | 2 Aryl thiol + Hydroperoxide ⇌ H2O + alcohol + Oxidized thiol-containing reductant (R-S-S-R) | cytosol | - | WP_000924419.1 or WP_001098767.1 or IC7_RS00520 | -
2-mercaptoethanesulfonate,acetoacetate:NADP+ oxidoreductase | Acetoacetate + Coenzyme M + NADP+ ⇌ CO2 + NADPH + 2-(2-Oxopropylthio)ethanesulfonate | cytosol | - | WP_001288070.1 | -
S-Methyl-3-phospho-1-thio-D-glycerate phosphohydrolase | H2O + S-Methyl-3-phospho-1-thio-D-glycerate ⇌ H+ + S-Methyl-1-thio-D-glycerate + phosphate | cytosol | - | WP_001024231.1 or IC7_RS27090 | -
Sulfoacetaldehyde acetyltransferase | phosphate + Sulfoacetaldehyde → Acetyl phosphate + H+ + Sulfite | cytosol | 2.3.3.15 | IC7_RS23830 | -
FMN-dependent monooxygenase taurine | Reduced FMN + O2 + Taurine → Aminoacetaldehyde + FMN + H2O + H+ + Sulfite | cytosol | - | WP_000422267.1 or IC7_RS26540 or WP_000455636.1 | -
AMP,sulfite:thioredoxin-disulfide oxidoreductase(adenosine-5-phosphosulfate-forming) | H2O + Phosphoadenosine phosphosulfate + Reduced thioredoxin → AMP + 2 H+ + phosphate + Sulfite + Oxidized thioredoxin | cytosol | 1.8.4.10 | IC7_RS19285 and IC7_RS19285 | -
Thioredoxin reductase (EC 1.8.1.9) | H+ + NADPH + Oxidized thioredoxin ⇌ NADP+ + Reduced thioredoxin | cytosol | 1.8.1.9 | IC7_RS10780 or IC7_RS14040 or IC7_RS19640 or IC7_RS09830 | -